One subsystem of AGORA2 Escherichia coli 180600, a genome-scale metabolic model of Escherichia coli 180600, version 2.01: 185 reactions and 4 genes.

1. 1-hydroxy S-ibuprofen beta-glucuronidase
   1-hydroxy S-ibuprofen-glucuronide + H2O → 1-hydroxy S-ibuprofen + D-glucuronate + H+  (cytosol)
   Genes: 1116105.3.2021_56.peg

2. 1-OH-midazolam-glucuronide beta-glucuronidase
   1-OH-midazolam-glucuronide + H2O → 1-OH-midazolam + D-glucuronate  (cytosol)
   Genes: 1116105.3.2021_56.peg

3. 2-hydroxy-atorvastatin-acyl-glucuronide beta-glucuronidase
   2-hydroxy-atorvastatin-acyl-glucuronide + H2O → 2-hydroxy-atorvastatin-acid / ortho-hydroxy-atorvastatin acid + D-glucuronate + H+  (cytosol)
   Genes: 1116105.3.2021_56.peg

4. 2-hydroxy-atorvastatin-lactone-glucuronide beta-glucuronidase
   2-hydroxy-atorvastatin-lactone-glucuronide + H2O → 2-hydroxy-atorvastatin-lactone / ortho-hydroxy-atorvastatin lactone + D-glucuronate  (cytosol)
   Genes: 1116105.3.2021_56.peg

5. 2-hydroxy-S-ibuprofen beta-glucuronidase
   2-hydroxy S-ibuprofen-glucuronide + H2O → 2-hydroxy-S-ibuprofen + D-glucuronate + H+  (cytosol)
   Genes: 1116105.3.2021_56.peg

6. 2-Hydroxy Carbamazepine Glucuronide beta-glucuronidase
   2-Hydroxy Carbamazepine Glucuronide + H2O → 2-Hydroxycarbamazepine + D-glucuronate  (cytosol)
   Genes: 1116105.3.2021_56.peg

7. 2-Hydroxymetronidazole Glucuronide beta-glucuronidase
   2-Hydroxymetronidazole Glucuronide + H2O → 2-Hydroxymetronidazole + D-glucuronate  (cytosol)
   Genes: 1116105.3.2021_56.peg

8. 3-hydroxy S-ibuprofen beta-glucuronidase
   3-hydroxy S-ibuprofen-glucuronide + H2O → 3-hydroxy S-ibuprofen + D-glucuronate + H+  (cytosol)
   Genes: 1116105.3.2021_56.peg

9. 3-Hydroxy Carbamazepine Glucuronide beta-glucuronidase
   3-Hydroxy Carbamazepine Glucuronide + H2O → 3-Hydroxycarbamazepine + D-glucuronate  (cytosol)
   Genes: 1116105.3.2021_56.peg

10. 3-Hydroxydesloratadine Glucuronide beta-glucuronidase
   3-Hydroxydesloratadine Glucuronide + H2O → 3-Hydroxydesloratadine + D-glucuronate  (cytosol)
   Genes: 1116105.3.2021_56.peg

11. 3-Hydroxy N-Desethylamiodarone Glucuronide (3-Hydroxy_MDEA_Glc) (M15) beta-glucuronidase
   3-Hydroxy N-Desethylamiodarone Glucuronide (3-Hydroxy_MDEA_Glc) (M15) + H2O → 3-Hydroxy N-Desethylamiodarone (3-Hydroxy_MDEA) (M8) + D-glucuronate  (cytosol)
   Genes: 1116105.3.2021_56.peg

12. 3-Hydroxymorphinan O-Glucuronide beta-glucuronidase
   3-Hydroxymorphinan O-Glucuronide + H2O → 3-Hydroxymorphinan + D-glucuronate  (cytosol)
   Genes: 1116105.3.2021_56.peg

13. 4-Dehydroxytempol 1-O-Glucuronide beta-glucuronidase
   4-Dehydroxytempol 1-O-Glucuronide + H2O → 4-Dehydroxytempol + D-glucuronate + H+  (cytosol)
   Genes: 1116105.3.2021_56.peg

14. 4-OH-midazolam-glucuronide beta-glucuronidase
   4-OH-midazolam-glucuronide + H2O → 4-OH-midazolam + D-glucuronate  (cytosol)
   Genes: 1116105.3.2021_56.peg

15. 4-Hydroxydiclofenac Glucuronide beta-glucuronidase
   4-Hydroxydiclofenac Glucuronide + H2O → 4-Hydroxydiclofenac + D-glucuronate + H+  (cytosol)
   Genes: 1116105.3.2021_56.peg

16. 4-Hydroxybenzyl Ketoprofen Glucuronide beta-glucuronidase
   4-Hydroxybenzyl Ketoprofen Glucuronide + H2O → 4-Hydroxybenzyl Ketoprofen + D-glucuronate + H+  (cytosol)
   Genes: 1116105.3.2021_56.peg

17. 4-Hydroxy Levamisole Glucuronide beta-glucuronidase
   4-Hydroxy Levamisole Glucuronide + H2O → 4-Hydroxy Levamisole (M1) + D-glucuronate  (cytosol)
   Genes: 1116105.3.2021_56.peg

18. 4-Hydroxymethamphetamine Glucuronide beta-glucuronidase
   4-Hydroxymethamphetamine Glucuronide + H2O → 4-Hydroxymethamphetamine + D-glucuronate + H+  (cytosol)
   Genes: 1116105.3.2021_56.peg

19. 4-Hydroxypropranolol Glucuronide beta-glucuronidase
   4-Hydroxypropranolol Glucuronide + H2O → 4-Hydroxypropanolol + D-glucuronate  (cytosol)
   Genes: 1116105.3.2021_56.peg

20. 4-Hydroxy Triazolam Glucuronide beta-glucuronidase
   4-Hydroxy Triazolam Glucuronide + H2O → 4-Hydroxytriazolam + D-glucuronate  (cytosol)
   Genes: 1116105.3.2021_56.peg

21. 4-Hydroxyvoriconazole Glucuronide beta-glucuronidase
   4-Hydroxyvoriconazole Glucuronide + H2O → 4-Hydroxyvoriconazole + D-glucuronate + H+  (cytosol)
   Genes: 1116105.3.2021_56.peg

22. Dihydrouracil Dehydrogenase (NADP) (5,6-dihydro-fluorouracil)
   5,6-Dihydro-5-fluorouracil + NADP+ ⇌ 5-Fluorouracil + H+ + NADPH  (cytosol)
   Genes: 1116105.3.2575_36.peg

23. 5-hydroxy-fluvastatin-glucuronide beta-glucuronidase
   5-hydroxy-fluvastatin-glucuronide + H2O → 5-hydroxy-fluvastatin + D-glucuronate  (cytosol)
   Genes: 1116105.3.2021_56.peg

24. 5-Hydroxy-Sulfapyridine-O-Glucuronide beta-glucuronidase
   5-Hydroxy-Sulfapyridine-O-Glucuronide + H2O → 5-Hydroxy-Sulfapyridine + D-glucuronate + H+  (cytosol)
   Genes: 1116105.3.2021_56.peg

25. 6-beta-OH-gliclazide-glucuronide beta-glucuronidase
   6-beta-OH-gliclazide-glucuronide + H2O → 6-beta-OH-gliclazide + D-glucuronate  (cytosol)
   Genes: 1116105.3.2021_56.peg

26. 6-hydroxy-fluvastatin-glucuronide beta-glucuronidase
   6-hydroxy-fluvastatin-glucuronide + H2O → 6-hydroxy-fluvastatin + D-glucuronate  (cytosol)
   Genes: 1116105.3.2021_56.peg

27. 7-beta-OH-gliclazide beta-glucuronidase
   7-beta-OH-gliclazide-glucuronide + H2O → 7-beta-OH-gliclazide + D-glucuronate  (cytosol)
   Genes: 1116105.3.2021_56.peg

28. 7-hydroxy-Efavirenz Glucuronide beta-glucuronidase
   7-hydroxy-Efavirenz Glucuronide + H2O → 7-hydroxy-Efavirenz + D-glucuronate + H+  (cytosol)
   Genes: 1116105.3.2021_56.peg

29. 8 14-Dihydroxyefavirenz Glucuronide beta-glucuronidase
   8,14-Dihydroxyefavirenz Glucuronide + H2O → 8,14-Dihydroxyefavirenz + D-glucuronate + H+  (cytosol)
   Genes: 1116105.3.2021_56.peg

30. 8-hydroxy-Efavirenz Glucuronide beta-glucuronidase
   8-hydroxy-Efavirenz Glucuronide + H2O → 8-hydroxy-Efavirenz + D-glucuronate + H+  (cytosol)
   Genes: 1116105.3.2021_56.peg

31. 5-aminosalicylic acid acetylation
   5-Aminosalicylic Acid (Mesalamine) + Acetyl-CoA → N-Acetyl-5-Aminosalicylic Acid + CoA  (cytosol)
   Genes: 1116105.3.1825_48.peg

32. Acetaminophen glucuronide beta-glucuronidase
   Acetaminophen glucuronide + H2O → acetaminophen/ paracetamol + D-glucuronate  (cytosol)
   Genes: 1116105.3.2021_56.peg

33. Acetaminophen Glucuronide beta-glucuronidase
   Acetaminophen Glucuronide + H2O → acetaminophen/ paracetamol + D-glucuronate  (cytosol)
   Genes: 1116105.3.2021_56.peg

34. Acetyl 4-Aminobenzoylglycine Glucuronide beta-glucuronidase
   Acetyl 4-Aminobenzoylglycine Glucuronide + H2O → Acetyl 4-Aminobenzoylglycine + D-glucuronate  (cytosol)
   Genes: 1116105.3.2021_56.peg

35. Glycerone Phosphate Phosphohydrolase (Fostamatinib), periplasmatic
   O2 [periplasm] + R788 (Fostamatinib) [periplasm] → CO2 [periplasm] + H+ [cytosol] + phosphate [cytosol] + R406 [periplasm]

36. 4-Hydroxyalprazolam Glucuronide beta-glucuronidase
   4-Hydroxyalprazolam Glucuronide + H2O → 4-Hydroxyalprazolam + D-glucuronate  (cytosol)
   Genes: 1116105.3.2021_56.peg

37. Alpha-Hydroxyalprazolam Glucuronide beta-glucuronidase
   Alpha-Hydroxyalprazolam Glucuronide + H2O → Alpha-Hydroxyalprazolam + D-glucuronate  (cytosol)
   Genes: 1116105.3.2021_56.peg

38. Desmethylalfentanil Glucuronide (AM14 Glucuronide) beta-glucuronidase
   Desmethylalfentanil Glucuronide (AM14 Glucuronide) + H2O → Desmethylalfentanil (AM14) + D-glucuronate + H+  (cytosol)
   Genes: 1116105.3.2021_56.peg

39. AM1c-glucuronide (cyclosporine) beta-glucuronidase
   AM1c-glucuronide (cyclosporine) + H2O → AM1c (cyclosporine) + D-glucuronate  (cytosol)
   Genes: 1116105.3.2021_56.peg

40. N-(4-Hydroxyphenyl)Propanamide Glucuronide (AM5 Glucuronide) beta-glucuronidase
   N-(4-Hydroxyphenyl)Propanamide Glucuronide (AM5 Glucuronide) + H2O → N-(4-Hydroxyphenyl)Propanamide (AM5) + D-glucuronate + H+  (cytosol)
   Genes: 1116105.3.2021_56.peg

41. Desmethylnoralfentanil Glucuronide (AM6 Glucuronide) beta-glucuronidase
   Desmethylnoralfentanil Glucuronide (AM6 Glucuronide) + H2O → Desmethylnoralfentanil (AM6) + D-glucuronate + H+  (cytosol)
   Genes: 1116105.3.2021_56.peg

42. Carboxylamiodarone Glucuronide (M19) beta-glucuronidase
   Carboxylamiodarone Glucuronide (M19) + H2O → Carboxylamiodarone (M12) + D-glucuronate + H+  (cytosol)
   Genes: 1116105.3.2021_56.peg

43. Amiodarone Glucuronide (M16) beta-glucuronidase
   Amiodarone Glucuronide (M16) + H2O → Amiodarone + D-glucuronate + H+  (cytosol)
   Genes: 1116105.3.2021_56.peg

44. Amantadine M6 Glucuronide beta-glucuronidase
   Amantadine M6 Glucuronide + H2O → Oxidation Product Of M3 M6 + D-glucuronate  (cytosol)
   Genes: 1116105.3.2021_56.peg

45. 4-Aminobenzoylglycine Glucuronide beta-glucuronidase
   4-Aminobenzoylglycine Glucuronide + H2O → 4-Aminobenzoylglycine + D-glucuronate  (cytosol)
   Genes: 1116105.3.2021_56.peg

46. atorvastatin-acyl-glucuronide / G2 beta-glucuronidase
   atorvastatin-acyl-glucuronide / G2 → atorvastatin-lactone + D-glucuronate  (cytosol)
   Genes: 1116105.3.2021_56.peg

47. atorvastatin-ether-glucuronide -G1 beta-glucuronidase
   atorvastatin-ether-glucuronide -G1 + 2 H2O → atorvastatin-acid + 2 D-glucuronate  (cytosol)
   Genes: 1116105.3.2021_56.peg

48. atorvastatin-lactone-ether-glucuronide / G3 beta-glucuronidase
   atorvastatin-lactone-ether-glucuronide / G3 + H2O → atorvastatin-lactone + D-glucuronate  (cytosol)
   Genes: 1116105.3.2021_56.peg

49. Bis-(P-Hydroxy-Phenyl)-Pyridyl-2-Methane Glucuronide beta-glucuronidase
   Bis-(P-Hydroxy-Phenyl)-Pyridyl-2-Methane Glucuronide + H2O → (Bis-(P-Hydroxyphenyl)-Pyridyl-2-Methane + D-glucuronate + H+  (cytosol)
   Genes: 1116105.3.2021_56.peg

50. BILR M10 beta-glucuronidase
   BILR M10 + H2O → BILR 355 + D-glucuronate + H+  (cytosol)
   Genes: 1116105.3.2021_56.peg

51. BILR M12 beta-glucuronidase
   BILR M12 + H2O → BILR M7 + D-glucuronate + H+  (cytosol)
   Genes: 1116105.3.2021_56.peg

52. BILR M15 beta-glucuronidase
   BILR M15 + H2O → BILR M14 + D-glucuronate + H+  (cytosol)
   Genes: 1116105.3.2021_56.peg

53. BILR M16 beta-glucuronidase
   BILR M16 + H2O → BILR 355 + D-glucuronate + H+  (cytosol)
   Genes: 1116105.3.2021_56.peg

54. Bosentan Glucuronide beta-glucuronidase
   Bosentan Glucuronide + H2O → Bosentan + D-glucuronate + H+  (cytosol)
   Genes: 1116105.3.2021_56.peg

55. Benzoic Acid Glucuronide beta-glucuronidase
   Benzoic Acid Glucuronide + H2O → benzoate + D-glucuronate + H+  (cytosol)
   Genes: 1116105.3.2021_56.peg

56. Chloramphenicol Microbiota nitroreduction, periplasmatic
   Chloramphenicol [periplasm] + H+ [cytosol] + NADPH [cytosol] ⇌ H2O [cytosol] + NADP+ [cytosol] + Nitrosochloramphenicol [periplasm]

57. S-carboxy ibuprofen beta-glucuronidase
   S-carboxy ibuprofen glucuronide + H2O → S-carboxy ibuprofen + D-glucuronate + H+  (cytosol)
   Genes: 1116105.3.2021_56.peg

58. Carbamazepine Glucuronide beta-glucuronidase
   Carbamazepine Glucuronide + H2O → Carbamazepine + D-glucuronate  (cytosol)
   Genes: 1116105.3.2021_56.peg

59. Cytochrome Cbb3 oxidase (Ubiquinol), periplasmatic
   4 H+ [cytosol] + 0.5 O2 [cytosol] + Ubiquinol-8 [cytosol] → H2O [cytosol] + 4 H+ [periplasm] + Ubiquinone-8 [cytosol]

60. CD6168 Glucuronide beta-glucuronidase
   CD6168 Glucuronide + H2O → CD6168 + D-glucuronate + 2 H+  (cytosol)
   Genes: 1116105.3.2021_56.peg

61. Chloramphenicol 3-Glucuronide beta-glucuronidase
   Chloramphenicol 3-Glucuronide + H2O → Chloramphenicol + D-glucuronate  (cytosol)
   Genes: 1116105.3.2021_56.peg

62. Carboxycelecoxib Glucuronide beta-glucuronidase
   Carboxycelecoxib Glucuronide + H2O → Carboxycelecoxib + D-glucuronate + H+  (cytosol)
   Genes: 1116105.3.2021_56.peg

63. Celecoxib Glucuronide beta-glucuronidase
   Celecoxib Glucuronide + H2O → Celecoxib + D-glucuronate  (cytosol)
   Genes: 1116105.3.2021_56.peg

64. Clopidogrel Acyl-Beta-D-Glucuronide beta-glucuronidase
   Clopidogrel Acyl-Beta-D-Glucuronide + H2O → Clopidogrel Carboxylic Acid + D-glucuronate  (cytosol)
   Genes: 1116105.3.2021_56.peg

65. cerivastatin-M1-glucuronide beta-glucuronidase
   cerivastatin-M1-glucuronide + H2O → cerivastatin-M1 + D-glucuronate  (cytosol)
   Genes: 1116105.3.2021_56.peg

66. cerivastatin-M23-glucuronide beta-glucuronidase
   cerivastatin-M23-glucuronide + H2O → cerivastatin-M23 + D-glucuronate  (cytosol)
   Genes: 1116105.3.2021_56.peg

67. Clonazepam Microbiota nitroreduction, periplasmatic
   Clonazepam [periplasm] + 3 H+ [cytosol] + 3 NADPH [cytosol] ⇌ 7-Aminoclonazepam [periplasm] + 2 H2O [cytosol] + 3 NADP+ [cytosol]

68. Deaminated Amiodarone Glucuronide (M14) beta-glucuronidase
   Deaminated Amiodarone Glucuronide (M14) + H2O → Deaminated Amiodarone (M5) + D-glucuronate  (cytosol)
   Genes: 1116105.3.2021_56.peg

69. Diclofenac Acyl Glucuronide beta-glucuronidase
   Diclofenac Acyl Glucuronide + H2O → Diclofenac + D-glucuronate + H+  (cytosol)
   Genes: 1116105.3.2021_56.peg

70. Di-N-Desethylamiodarone Glucuronide Conjugate (DDEA_Glc) beta-glucuronidase
   Di-N-Desethylamiodarone Glucuronide Conjugate (DDEA_Glc) + H2O → Di-N-Desethylamiodarone (DDEA) + D-glucuronate  (cytosol)
   Genes: 1116105.3.2021_56.peg

71. Desmethylastemozole Glucuronide beta-glucuronidase
   Desmethylastemozole Glucuronide + H2O → Desmethylastemizole + D-glucuronate  (cytosol)
   Genes: 1116105.3.2021_56.peg

72. Digoxin 16-Glucuronide beta-glucuronidase
   Digoxin 16-Glucuronide + H2O → Digoxin + D-glucuronate + H+  (cytosol)
   Genes: 1116105.3.2021_56.peg

73. Deleobuvir Glucuronide beta-glucuronidase
   Deleobuvir Glucuronide + H2O → Deleobuvir + D-glucuronate + 2 H+  (cytosol)
   Genes: 1116105.3.2021_56.peg

74. Donepezil Metabolite M11 beta-glucuronidase
   Donepezil Metabolite M11 + H2O → 6-O-Desmethyldonepezil + D-glucuronate  (cytosol)
   Genes: 1116105.3.2021_56.peg

75. Donepezil Metabolite M12 beta-glucuronidase
   Donepezil Metabolite M12 + H2O → 5-O-Desmethyl Donepezil + D-glucuronate  (cytosol)
   Genes: 1116105.3.2021_56.peg

76. Donepezil Metabolite M13 beta-glucuronidase
   Donepezil Metabolite M13 + H2O → Donepezil Metabolite M9 + D-glucuronate  (cytosol)
   Genes: 1116105.3.2021_56.peg

77. Donepezil Metabolite M14 beta-glucuronidase
   Donepezil Metabolite M14 + H2O → Donepezil Metabolite M9 + D-glucuronate  (cytosol)
   Genes: 1116105.3.2021_56.peg

78. Etravarine Dihydroxylated Glucuronide beta-glucuronidase
   Etravarine Dihydroxylated Glucuronide + H2O → Etravarine Dihydroxylated (M4, M5, M6) + D-glucuronate + H+  (cytosol)
   Genes: 1116105.3.2021_56.peg

79. Dihydroxyvoriconazole Glucuronide beta-glucuronidase
   Dihydroxyvoriconazole Glucuronide + H2O → Dihydroxyvoriconazole + D-glucuronate + H+  (cytosol)
   Genes: 1116105.3.2021_56.peg

80. Dextrorphan O-Glucuronide beta-glucuronidase
   Dextrorphan O-Glucuronide + H2O → Dextrorphan + D-glucuronate + H+  (cytosol)
   Genes: 1116105.3.2021_56.peg

81. Efavirenz Glucuronide beta-glucuronidase
   Efavirenz Glucuronide + H2O → Efavirenz + D-glucuronate + H+  (cytosol)
   Genes: 1116105.3.2021_56.peg

82. Eltrombopag Glucuronide (M2) beta-glucuronidase
   Eltrombopag Glucuronide (M2) + H2O → Eltrombopag + D-glucuronate + H+  (cytosol)
   Genes: 1116105.3.2021_56.peg

83. Eltrombopag M4 (Glucuronide Conjugate) beta-glucuronidase
   Eltrombopag M4 (Glucuronide Conjugate) + H2O → D-glucuronate + H+ + Sb_Y (Intermediate Of M4)  (cytosol)
   Genes: 1116105.3.2021_56.peg

84. Estradiol-17-glucuronide beta-glucuronidase
   17beta-estradiol 3-glucosiduronic acid + H2O → Estradiol c + D-glucuronate + H+  (cytosol)
   Genes: 1116105.3.2021_56.peg

85. Estriol-16-glucuronide beta-glucuronidase
   16-Glucuronide-estriol + H2O → Estriol c + D-glucuronate + H+  (cytosol)
   Genes: 1116105.3.2021_56.peg

86. Estrone-3-glucuronide beta-glucuronidase
   estrone 3-glucosiduronic acid + H2O → Estrone cytosol + D-glucuronate + H+  (cytosol)
   Genes: 1116105.3.2021_56.peg

87. Ezetimibe Glucuronide beta-glucuronidase
   Ezetimibe Glucuronide + H2O → Ezetimibe + D-glucuronate  (cytosol)
   Genes: 1116105.3.2021_56.peg

88. Cytosine Deaminase (5-Fluorocytosine)
   5-Fluorocytosine + H2O + H+ → 5-Fluorouracil + Ammonium  (cytosol)
   Genes: 1116105.3.672.peg

89. Cytosine Deaminase (5-Fluorocytosine), periplasmatic
   5-Fluorocytosine + H2O + H+ → 5-Fluorouracil + Ammonium  (periplasm)

90. fluvstatin-glucuronide beta-glucuronidase
   fluvstatin-glucuronide + H2O → fluvastatin + D-glucuronate  (cytosol)
   Genes: 1116105.3.2021_56.peg

91. des-isopropyl-dihydro-fluvastatin-tetranor-glucuronide beta-glucuronidase
   des-isopropyl-dihydro-fluvastatin-tetranor-glucuronide + H2O → des-isopropyl-dihydro-fluvastatin-tetranor + D-glucuronate  (cytosol)
   Genes: 1116105.3.2021_56.peg

92. Galantamine Glucuronide beta-glucuronidase
   Galantamine Glucuronide + H2O → D-glucuronate + Galantamine  (cytosol)
   Genes: 1116105.3.2021_56.peg

93. Gemfibrozil 1-O-Beta-Glucuronide beta-glucuronidase
   Gemfibrozil 1-O-Beta-Glucuronide + H2O → D-glucuronate + Gemfibrozil + H+  (cytosol)
   Genes: 1116105.3.2021_56.peg

94. M3 Glucuronide beta-glucuronidase
   M3 Glucuronide + H2O → D-glucuronate + Gemfibrozil M3 (Benzoic Acid Metabolite) + H+  (cytosol)
   Genes: 1116105.3.2021_56.peg

95. M2 Glucuronide beta-glucuronidase
   M2 Glucuronide + H2O → D-glucuronate + Gemfibrozil M2 (Benzyl Alcohol Metabolite) + H+  (cytosol)
   Genes: 1116105.3.2021_56.peg

96. M1 Glucuronide beta-glucuronidase
   M1 Glucuronide + H2O → D-glucuronate + Gemfibrozil M1 (4-Ring Hydroxylated Metabolite) + H+  (cytosol)
   Genes: 1116105.3.2021_56.peg

97. glucuronide-thiomethyl-acetaminophen conjugate beta-glucuronidase
   glucuronide-thiomethyl-acetaminophen conjugate + H2O → D-glucuronate + thiomethyl-conjugate-acetaminophen  (cytosol)
   Genes: 1116105.3.2021_56.peg

98. H+/K+ Gastric/Non-Gastric P-ATPase And ABC ATPase, periplasmatic, EC 3.6.3.10, 3.6.3.12
   ATP [cytosol] + H2O [cytosol] + potassium [periplasm] → ADP [cytosol] + H+ [periplasm] + potassium [cytosol] + phosphate [cytosol]

99. Hesperetin 3 7-Diglucuronide beta-glucuronidase
   H2O + Hesperetin 3,7-Diglucuronide → D-glucuronate + Hesperetin 7-O-Glucuronide (Aglycone Of Hesperidin)  (cytosol)
   Genes: 1116105.3.2021_56.peg

100. Hesperetin 7-O-Glucuronide (Aglycone Of Hesperidin) beta-glucuronidase
   H2O + Hesperetin 7-O-Glucuronide (Aglycone Of Hesperidin) → D-glucuronate + Hesperetin  (cytosol)
   Genes: 1116105.3.2021_56.peg

101. Hesperetin 3 7-Diglucuronide beta-glucuronidase
   H2O + Hesperetin 3,7-Diglucuronide → D-glucuronate + Hesperetin 3-O-Glucuronide (Aglycone Of Hesperidin)  (cytosol)
   Genes: 1116105.3.2021_56.peg

102. Hesperetin 3-O-Glucuronide (Aglycone Of Hesperidin) beta-glucuronidase
   H2O + Hesperetin 3-O-Glucuronide (Aglycone Of Hesperidin) → D-glucuronate + Hesperetin  (cytosol)
   Genes: 1116105.3.2021_56.peg

103. Hesperetin 3-O-Glucuronide 7-Sulfate beta-glucuronidase
   H2O + Hesperetin 3-O-Glucuronide 7-Sulfate → D-glucuronate + H+ + Hesperetin 7-O-Sulfate  (cytosol)
   Genes: 1116105.3.2021_56.peg

104. Hesperetin 7-O-Glucuronide 3-Sulfate beta-glucuronidase
   H2O + Hesperetin 7-O-Glucuronide 3-Sulfate → D-glucuronate + H+ + Hesperetin 3-O-Sulfate  (cytosol)
   Genes: 1116105.3.2021_56.peg

105. ibuprofen acyl glucuronide beta-glucuronidase
   H2O + ibuprofen acyl glucuronide → D-glucuronate + H+ + ibuprofen-S  (cytosol)
   Genes: 1116105.3.2021_56.peg

106. Indomethacin Glucuronide beta-glucuronidase
   H2O + Indomethacin Glucuronide → D-glucuronate + H+ + Indomethacin  (cytosol)
   Genes: 1116105.3.2021_56.peg

107. Indanyl Glucuronide M1 beta-glucuronidase
   H2O + Indanyl Glucuronide M1 → D-glucuronate + H+ + Indinavir  (cytosol)
   Genes: 1116105.3.2021_56.peg

108. 5-aminosalicylic acid acetylation
   Acetyl-CoA + Isoniazid ⇌ N-Acetylisoniazid + CoA  (cytosol)
   Genes: 1116105.3.1825_48.peg

109. Isosorbide 5-Mononitrate 2-Beta-D-Glucuronide beta-glucuronidase
   H2O + Isosorbide 5-Mononitrate 2-Beta-D-Glucuronide → D-glucuronate + Isosorbide 5-Mononitrate  (cytosol)
   Genes: 1116105.3.2021_56.peg

110. Ketoprofen Glucuronide beta-glucuronidase
   H2O + Ketoprofen Glucuronide → D-glucuronate + H+ + Ketoprofen (2-(3-Benzoylphenyl)Propionic Acid)  (cytosol)
   Genes: 1116105.3.2021_56.peg

111. Losartan-N1-glucuronide beta-glucuronidase
   H2O + Losartan-N1-glucuronide → D-glucuronate + H+ + Losartan  (cytosol)
   Genes: 1116105.3.2021_56.peg

112. Losartan-M4 (glucuronide derivative) beta-glucuronidase
   H2O + Losartan-M4 (glucuronide derivative) → D-glucuronate + H+ + Losartan-E3174/ losartan-M6  (cytosol)
   Genes: 1116105.3.2021_56.peg

113. Losartan-N2-glucuronide / Losartan-M7 beta-glucuronidase
   H2O + Losartan-N2-glucuronide / Losartan-M7 → D-glucuronate + H+ + Losartan  (cytosol)
   Genes: 1116105.3.2021_56.peg

114. Midazolam-glucuronide beta-glucuronidase
   H2O + Midazolam-Glucuronide → D-glucuronate + H+ + Midazolam  (cytosol)
   Genes: 1116105.3.2021_56.peg

115. Midazolam Glucuronide beta-glucuronidase
   H2O + Midazolam Glucuronide → D-glucuronate + Midazolam  (cytosol)
   Genes: 1116105.3.2021_56.peg

116. Misonidazole Glucuronide beta-glucuronidase
   H2O + Misonidazole Glucuronide → D-glucuronate + Misonidazole  (cytosol)
   Genes: 1116105.3.2021_56.peg

117. Morphine 3-Glucuronide beta-glucuronidase
   H2O + Morphine 3-Glucuronide → D-glucuronate + H+ + Morphine  (cytosol)
   Genes: 1116105.3.2021_56.peg

118. Morphine 6-Glucuronide beta-glucuronidase
   H2O + Morphine 6-Glucuronide → D-glucuronate + H+ + Morphine  (cytosol)
   Genes: 1116105.3.2021_56.peg

119. Metronidazole Beta-D-Glucuronide beta-glucuronidase
   H2O + Metronidazole Beta-D-Glucuronide → D-glucuronate + Metronidazole  (cytosol)
   Genes: 1116105.3.2021_56.peg

120. Nisoldipine (M5) Glucuronide beta-glucuronidase
   H2O + Nisoldipine (M5) Glucuronide → D-glucuronate + H+ + Nisoldipine (M5)  (cytosol)
   Genes: 1116105.3.2021_56.peg

121. Norverapamil Glucuronide beta-glucuronidase
   H2O + H+ + Norverapamil Glucuronide → D-glucuronate + Norverapamil  (cytosol)
   Genes: 1116105.3.2021_56.peg

122. beta-glucuronidase reaction product export Norverapamil, periplasmatic
   Norverapamil [cytosol] → Norverapamil [periplasm]

123. Nitrazepam Microbiota nitroreduction, periplasmatic
   3 H+ [periplasm] + 3 NADPH [cytosol] + Nitrazepam, Benzalin, Neozepam [periplasm] ⇌ 7-Amino Nitrozepam [periplasm] + 2 H2O [periplasm] + 3 NADP+ [cytosol]

124. N-Hydroxylated Phenacetin Glucuronide beta-glucuronidase
   N-Hydroxylated Phenacetin Glucuronide + H2O → N-Hydroxylated Phenacetin + D-glucuronate  (cytosol)
   Genes: 1116105.3.2021_56.peg

125. O-Desmethylepigalantamine Glucuronide beta-glucuronidase
   H2O + O-Desmethylepigalantamine Glucuronide → D-glucuronate + O-Desmethylepigalantamine  (cytosol)
   Genes: 1116105.3.2021_56.peg

126. O-Desmethylgalantamine Glucuronide beta-glucuronidase
   H2O + O-Desmethylgalantamine Glucuronide → D-glucuronate + O-Desmethylgalantamine  (cytosol)
   Genes: 1116105.3.2021_56.peg

127. Etravarine Monohydroxylated Glucuronide (M7) beta-glucuronidase
   H2O + Etravarine Monohydroxylated Glucuronide (M7) → D-glucuronate + H+ + Etravarine Monohydroxylated (M1, M2, M3)  (cytosol)
   Genes: 1116105.3.2021_56.peg

128. Phenobarbital O-Glucuronide beta-glucuronidase
   H2O + Phenobarbital O-Glucuronide → D-glucuronate + P-Hydroxyphenobarbital  (cytosol)
   Genes: 1116105.3.2021_56.peg

129. 3-(3-Hydroxyphenyl)Propionate Glucuronide beta-glucuronidase
   H2O + 3-(3-Hydroxyphenyl)Propionate Glucuronide → D-glucuronate + p-hydroxyphenylpropionic acid  (cytosol)
   Genes: 1116105.3.2021_56.peg

130. Phenacetin Glucuronide beta-glucuronidase
   H2O + Phenacetin Glucuronide → N-Hydroxylated Phenacetin + D-glucuronate  (cytosol)
   Genes: 1116105.3.2021_56.peg

131. Probenecid Acyl Beta-D-Glucuronide beta-glucuronidase
   H2O + Probenecid Acyl Beta-D-Glucuronide → D-glucuronate + H+ + Probenecid  (cytosol)
   Genes: 1116105.3.2021_56.peg

132. Prontosil Glucuronide beta-glucuronidase
   H2O + Prontosil Glucuronide → D-glucuronate + Prontosil  (cytosol)
   Genes: 1116105.3.2021_56.peg

133. Propranolol Glucuronide beta-glucuronidase
   H2O + Propranolol Glucuronide → D-glucuronate + Propranolol  (cytosol)
   Genes: 1116105.3.2021_56.peg

134. Paroxetine Mii Glucuronide beta-glucuronidase
   H2O + Paroxetine Mii Glucuronide → D-glucuronate + H+ + Paroxetine Mii  (cytosol)
   Genes: 1116105.3.2021_56.peg

135. Paroxetine Mi Glucuronide beta-glucuronidase
   H2O + Paroxetine Mi Glucuronide → D-glucuronate + H+ + Paroxetine Mi  (cytosol)
   Genes: 1116105.3.2021_56.peg

136. pitavastatin-glucuronide beta-glucuronidase
   2 H2O + pitavastatin-glucuronide → 2 D-glucuronate + 2 H+ + pitavastatin  (cytosol)
   Genes: 1116105.3.2021_56.peg

137. pravastatin glucuronide beta-glucuronidase
   H2O + pravastatin glucuronide → D-glucuronate + pravastatin  (cytosol)
   Genes: 1116105.3.2021_56.peg

138. Lactam N-Glucuronide Of R406 beta-glucuronidase
   H2O + Lactam N-Glucuronide Of R406 → D-glucuronate + H+ + R406  (cytosol)
   Genes: 1116105.3.2021_56.peg

139. Glucuronide R529 beta-glucuronidase
   H2O + Glucuronide R529 → D-glucuronate + H+ + R529  (cytosol)
   Genes: 1116105.3.2021_56.peg

140. Regorafenib-glucuronide beta-glucuronidase
   H2O + regorafenib-N-ß-glucuronide → D-glucuronate + H+ + Regorafenib  (cytosol)
   Genes: 1116105.3.2021_56.peg

141. Repaglinide Acyl-Beta-D-Glucuronide beta-glucuronidase
   H2O + Repaglinide Acyl-Beta-D-Glucuronide → D-glucuronate + H+ + Repaglinide  (cytosol)
   Genes: 1116105.3.2021_56.peg

142. SKF 104557 Carbamyl Glucuronide beta-glucuronidase
   H2O + SKF 104557 Carbamyl Glucuronide → CO2 + D-glucuronate + H+ + SKF 104557 (N-Despropyl Ropinirole)  (cytosol)
   Genes: 1116105.3.2021_56.peg

143. SKF 96990 Glucuronide beta-glucuronidase
   H2O + SKF 96990 Glucuronide → D-glucuronate + SKF 96990  (cytosol)
   Genes: 1116105.3.2021_56.peg

144. SKF 89124 Glucuronide beta-glucuronidase
   H2O + SKF 89124 Glucuronide → D-glucuronate + Hydroxy Ropinirole  (cytosol)
   Genes: 1116105.3.2021_56.peg

145. rosuvastatin-glucuronide beta-glucuronidase
   2 H2O + rosuvastatin-glucuronide → 2 D-glucuronate + 2 H+ + rosuvastatin  (cytosol)
   Genes: 1116105.3.2021_56.peg

146. R-6-Hydroxywarfarin Glucuronate beta-glucuronidase
   R-6-Hydroxywarfarin Glucuronate + H2O → R-6-Hydroxywarfarin + D-glucuronate + 2 H+  (cytosol)
   Genes: 1116105.3.2021_56.peg

147. R-7-Hydroxy Warfarin Glucuronate beta-glucuronidase
   R-7-Hydroxy Warfarin Glucuronate + H2O → R-7-Hydroxywarfarin + D-glucuronate + 2 H+  (cytosol)
   Genes: 1116105.3.2021_56.peg

148. R-8-Hydroxywarfarin Glucuronate beta-glucuronidase
   R-8-Hydroxywarfarin Glucuronate + H2O → R-8-Hydroxywarfarin + D-glucuronate + 2 H+  (cytosol)
   Genes: 1116105.3.2021_56.peg

149. SCH 488128 beta-glucuronidase
   H2O + SCH 488128 → Ezetimibe + D-glucuronate  (cytosol)
   Genes: 1116105.3.2021_56.peg

150. SCH 57871 Glucuronide beta-glucuronidase
   H2O + SCH 57871 Glucuronide → D-glucuronate + SCH 57871  (cytosol)
   Genes: 1116105.3.2021_56.peg

151. Selenate reductase (2-demethylmenaquinone), periplasmatic
   2-Demethylmenaquinol 8 [cytosol] + selenate [periplasm] → 2-Demethylmenaquinone 8 [cytosol] + H2O [periplasm] + selenite [periplasm]

152. Selenate reductase (Menaquinol), periplasmatic
   Menaquinol 8 [cytosol] + selenate [periplasm] → H2O [periplasm] + Menaquinone 8 [cytosol] + selenite [periplasm]

153. Nw 1689 Acyl Glucuronide beta-glucuronidase
   H2O + Nw 1689 Acyl Glucuronide → D-glucuronate + H+ + Nw 1689 (N-Dealkylated Safinamide)  (cytosol)
   Genes: 1116105.3.2021_56.peg

154. Sulfathiazole Glucuronide beta-glucuronidase
   H2O + Sulfathiazole Glucuronide → D-glucuronate + Sulfathiazole  (cytosol)
   Genes: 1116105.3.2021_56.peg

155. simvastatin-acyl-glucuronide beta-glucuronidase
   H2O + simvastatin-acyl-glucuronide → D-glucuronate + H+ + simvastatin dihydroxy acid form  (cytosol)
   Genes: 1116105.3.2021_56.peg

156. 2-Sulfamoylacetylphenol Glucuronide beta-glucuronidase
   H2O + 2-Sulfamoylacetylphenol Glucuronide → D-glucuronate + H+ + 2-Sulfamoylacetylphenol  (cytosol)
   Genes: 1116105.3.2021_56.peg

157. SN38 glucuronide beta-glucuronidase
   H2O + SN38 glucuronide → D-glucuronate + H+ + SN-38  (cytosol)
   Genes: 1116105.3.2021_56.peg

158. Sulfinpyrazone Glucuronide beta-glucuronidase
   H2O + Sulfinpyrazone Glucuronide → D-glucuronate + Sulfinpyrazone  (cytosol)
   Genes: 1116105.3.2021_56.peg

159. Sulfinpyrazone Sulfone Glucuronide beta-glucuronidase
   H2O + Sulfinpyrazone Sulfone Glucuronide → D-glucuronate + Sulfinpyrazone Sulfone  (cytosol)
   Genes: 1116105.3.2021_56.peg

160. Sitagliptin M3 (Ether Glucuronide Conjugate Of A Hydroxylated Derivative) beta-glucuronidase
   H2O + Sitagliptin M3 (Ether Glucuronide Conjugate Of A Hydroxylated Derivative) → D-glucuronate + Sitagliptin  (cytosol)
   Genes: 1116105.3.2021_56.peg

161. Sitagliptin M4 (N-Carbomyl Glucuronide Conjugate) beta-glucuronidase
   H2O + H+ + Sitagliptin M4 (N-Carbomyl Glucuronide Conjugate) → CO2 + D-glucuronate + Sitagliptin  (cytosol)
   Genes: 1116105.3.2021_56.peg

162. S-4-Hydroxywarfarin Glucuronate beta-glucuronidase
   S-4-Hydroxywarfarin Glucuronate + H2O → S-4-Hydroxywarfarin + D-glucuronate + 2 H+  (cytosol)
   Genes: 1116105.3.2021_56.peg

163. S-6-Hydroxywarfarin Glucuronate beta-glucuronidase
   S-6-Hydroxywarfarin Glucuronate + H2O → S-6-Hydroxywarfarin + D-glucuronate + 2 H+  (cytosol)
   Genes: 1116105.3.2021_56.peg

164. N-(2-Methyl-3-Chlorophenyl)-Anthranilic Acid beta-glucuronidase
   H2O + N-(2-Methyl-3-Chlorophenyl)-Anthranilic Acid → D-glucuronate + H+ + Tolfenamic Acid  (cytosol)
   Genes: 1116105.3.2021_56.peg

165. Troglitazone Glucuronide beta-glucuronidase
   H2O + Troglitazone Glucuronide → D-glucuronate + Troglitazone  (cytosol)
   Genes: 1116105.3.2021_56.peg

166. NAD(P) transhydrogenase, periplasmatic, EC 1.6.1.1
   2 H+ [periplasm] + NADH [cytosol] + NADP+ [cytosol] → 2 H+ [cytosol] + NAD+ [cytosol] + NADPH [cytosol]

167. N-(2-Hydroxymethyl-3-Chlorophenyl)-Anthranilic Acid beta-glucuronidase
   H2O + N-(2-Hydroxymethyl-3-Chlorophenyl)-Anthranilic Acid → D-glucuronate + H+ + Tolfenamic Acid 2  (cytosol)
   Genes: 1116105.3.2021_56.peg

168. N-(2-Hydroxymethyl-3-Chloro-4-Hydroxyphenyl)-Anthranilic Acid beta-glucuronidase
   H2O + N-(2-Hydroxymethyl-3-Chloro-4-Hydroxyphenyl)-Anthranilic Acid → D-glucuronate + H+ + Tolfenamic Acid 2A  (cytosol)
   Genes: 1116105.3.2021_56.peg

169. N-(2-Formyl-3-Chlorophenyl) Anthranilic Acid beta-glucuronidase
   H2O + N-(2-Formyl-3-Chlorophenyl) Anthranilic Acid → D-glucuronate + H+ + Tolfenamic Acid 3  (cytosol)
   Genes: 1116105.3.2021_56.peg

170. Tolfenamic Acid M4A beta-glucuronidase
   H2O + Tolfenamic Acid M4A → D-glucuronate + H+ + Tolfenamic Acid 1A  (cytosol)
   Genes: 1116105.3.2021_56.peg

171. N-(2-Methyl-3- Chloro-4-Hydroxyphenyl)-Anthranilic Acid beta-glucuronidase
   H2O + N-(2-Methyl-3- Chloro-4-Hydroxyphenyl)-Anthranilic Acid → D-glucuronate + H+ + Tolfenamic Acid 1A  (cytosol)
   Genes: 1116105.3.2021_56.peg

172. Tolfenamic Acid M5A beta-glucuronidase
   H2O + Tolfenamic Acid M5A → D-glucuronate + Tolfenamic Acid 1B  (cytosol)
   Genes: 1116105.3.2021_56.peg

173. Tolfenamic Acid M5B beta-glucuronidase
   H2O + Tolfenamic Acid M5B → D-glucuronate + N-(2-Methyl-3-Chloro-5-Hydroxyphenyl)-Anthranilic Acid  (cytosol)
   Genes: 1116105.3.2021_56.peg

174. N-(2-Methyl-3-Chloro-5-Hydroxyphenyl)-Anthranilic Acid beta-glucuronidase
   H2O + N-(2-Methyl-3-Chloro-5-Hydroxyphenyl)-Anthranilic Acid → D-glucuronate + H+ + Tolfenamic Acid 1B  (cytosol)
   Genes: 1116105.3.2021_56.peg

175. N-(2-Carboxy-3-Chlorophenyl)-Anthranilic Acid beta-glucuronidase
   H2O + N-(2-Carboxy-3-Chlorophenyl)-Anthranilic Acid → D-glucuronate + H+ + Tolfenamic Acid 4  (cytosol)
   Genes: 1116105.3.2021_56.peg

176. N-(2-Methyl-3-Chloro-4-Metoxyphenyl)-Anthranilic Acid beta-glucuronidase
   H2O + N-(2-Methyl-3-Chloro-4-Metoxyphenyl)-Anthranilic Acid → D-glucuronate + H+ + Tolfenamic Acid 1X  (cytosol)
   Genes: 1116105.3.2021_56.peg

177. Telmisartan Glucuronide beta-glucuronidase
   H2O + Telmisartan Glucuronide → D-glucuronate + H+ + Telmisartan  (cytosol)
   Genes: 1116105.3.2021_56.peg

178. Tolcapone N-Acetyl Amino Glucuronide beta-glucuronidase
   H2O + Tolcapone N-Acetyl Amino Glucuronide → D-glucuronate + Tolcapone N-Acetyl Amino Metabolite  (cytosol)
   Genes: 1116105.3.2021_56.peg

179. Tolcapone Amine Glucuronide beta-glucuronidase
   H2O + Tolcapone Amine Glucuronide → D-glucuronate + Tolcapone Amine Derivative  (cytosol)
   Genes: 1116105.3.2021_56.peg

180. Tolcapone 3-Beta-D-Glucuronide beta-glucuronidase
   H2O + Tolcapone 3-Beta-D-Glucuronide → D-glucuronate + Tolcapone  (cytosol)
   Genes: 1116105.3.2021_56.peg

181. Tempol 1-O-Glucuronide And 4-O-Glucoside beta-glucuronidase
   H2O + Tempol 1-O-Glucuronide And 4-O-Glucoside → D-glucuronate + H+ + Tempol 4-O-Glucoside  (cytosol)
   Genes: 1116105.3.2021_56.peg

182. Tempol 4-O-Glucuronide beta-glucuronidase
   H2O + Tempol 4-O-Glucuronide → D-glucuronate + H+ + Tempol Hydroxylamine  (cytosol)
   Genes: 1116105.3.2021_56.peg

183. thiomethyl-sulphoxide-acetaminophen-glucuronide beta-glucuronidase
   H2O + thiomethyl-sulphoxide-acetaminophen-glucuronide → D-glucuronate + thiomethyl-sulphoxide-conjugate-acetaminophen  (cytosol)
   Genes: 1116105.3.2021_56.peg

184. Eltrombopag M3 (Glucuronide Conjugate) beta-glucuronidase
   2 S-Adenosyl-L-homocysteine + Eltrombopag M3 (Glucuronide Conjugate) + 4 H+ + 2 NADH → 2 S-Adenosyl-L-methionine + D-glucuronate + 2 NAD+ + Sb-611855 (Intermediate Of M3)  (cytosol)
   Genes: 1116105.3.2021_56.peg

185. glucuronide-conjugate of 3-methoxy-acetaminophen beta-glucuronidase
   S-Adenosyl-L-methionine + glucuronide-conjugate of 3-methoxy-acetaminophen + H2O → 3-methoxy-acetaminophen + S-Adenosyl-L-homocysteine + D-glucuronate + H+  (cytosol)
   Genes: 1116105.3.2021_56.peg

Genes: 1116105.3.2021_56.peg, 1116105.3.2575_36.peg, 1116105.3.1825_48.peg, 1116105.3.672.peg

Subsystem: Drug metabolism